One subsystem of iFF708 (Sophlechim/Modelagem-in-silico-de-plataformas-microbianas-em-escala-gen-mica), a genome-scale metabolic model of Saccharomyces cerevisiae S288C: 11 reactions and 6 genes.

1. Riboflavin kinase, EC 2.7.1.26
   ATP_C10H16N5O13P3 + riboflavin_C17H20N4O6 => ADP_C10H15N5O10P2 + FMN_C17H21N4O9P  (mitochondrion)
   Genes: FMN1

2. FAD synthetase, EC 2.7.7.2
   ATP_C10H16N5O13P3 + FMN_C17H21N4O9P => FAD_C27H33N9O15P2 + diphosphate_H4O7P2  (mitochondrion)

3. 3,4-dihydroxy-2-butanone-4-phosphate synthase
   D-ribulose 5-phosphate_C5H11O8P => formate_CH2O2 + 3,4-dihydroxy-2-butanone 4-phosphate_C4H9O6P  (cytosol)

4. Riboflavin synthase alpha chain, EC 2.5.1.9
   3,4-dihydroxy-2-butanone 4-phosphate_C4H9O6P + 4-(1-D-ribitylamino)-5-amino-2,6-dihydroxypyrimidine_C9H16N4O6 => phosphate_H3O4P + 6,7-dimethyl-8-(1-D-ribityl)lumazine_C13H18N4O6  (cytosol)
   Genes: RIB5

5. GTP cyclohydrolase-2, EC 3.5.4.25
   GTP_C10H16N5O14P3 => 2,5-diamino-6-hydroxy-4-(5'-phosphoribosylamino)-pyrimidine_C9H16N5O8P + diphosphate_H4O7P2 + formate_CH2O2  (cytosol)
   Genes: RIB1

6. 5-amino-6-(5-phosphoribosylamino)uracil reductase, EC 1.1.1.193
   2,5-diamino-6-hydroxy-4-(5'-phosphoribosylamino)-pyrimidine_C9H16N5O8P => NH3_H3N + 5-amino-6-(5-phosphoribosylamino)uracil_C9H15N4O9P  (cytosol)
   Genes: RIB7

7. 5-amino-6-(5-phosphoribosylamino)uracil reductase, EC 1.1.1.193
   NADPH_C21H30N7O17P3 + 5-amino-6-(5-phosphoribosylamino)uracil_C9H15N4O9P => 5-amino-6-(5'-phosphoribitylamino)uracil_C9H17N4O9P + NADP(+)_C21H28N7O17P3  (cytosol)
   Genes: RIB7

8. Pyrimidine phosphatase
   5-amino-6-(5'-phosphoribitylamino)uracil_C9H17N4O9P => phosphate_H3O4P + 4-(1-D-ribitylamino)-5-amino-2,6-dihydroxypyrimidine_C9H16N4O6  (cytosol)

9. Riboflavin kinase, EC 2.7.1.26
   riboflavin_C17H20N4O6 + ATP_C10H16N5O13P3 => ADP_C10H15N5O10P2 + FMN_C17H21N4O9P  (cytosol)
   Genes: FMN1

10. FAD synthetase, EC 2.7.7.2
   ATP_C10H16N5O13P3 + FMN_C17H21N4O9P => diphosphate_H4O7P2 + FAD_C27H33N9O15P2  (cytosol)
   Genes: FAD1

11. Acid phosphatase PHO11, EC 3.1.3.2
   FMN_C17H21N4O9P => riboflavin_C17H20N4O6 + phosphate_H3O4P  (cytosol)
   Genes: PHO11

Genes: FMN1, RIB7, FAD1, RIB5, RIB1, PHO11

Subsystem: Riboflavin metabolism